A KEGG organism pathway
Organism: Shewanella bicestrii (Prokaryotes > Bacteria > other Gammaproteobacteria > Shewanella) (part 1 of 3)
Genes are placed on KEGG's reference pathway by orthology. The organism may not use every step.

[Reaction sequence 1]
1) L-Glutamate <=> L-Glutamyl-tRNA(Glu). tRNA(Glu) + L-Glutamate + ATP <=> L-Glutamyl-tRNA(Glu) + Diphosphate + AMP (R05578, EC 6.1.1.17). Catalysed by glutamyl-tRNA synthetase: CF168_13730.
2) L-Glutamyl-tRNA(Glu) <=> (S)-4-Amino-5-oxopentanoate. L-Glutamyl-tRNA(Glu) + NADPH + H+ <=> (S)-4-Amino-5-oxopentanoate + tRNA(Glu) + NADP+ (R04109, EC 1.2.1.70). Catalysed by glutamyl-tRNA reductase: CF168_16925.
3) (S)-4-Amino-5-oxopentanoate <=> 5-Aminolevulinate. 5-Aminolevulinate <=> (S)-4-Amino-5-oxopentanoate (R02272, EC 5.4.3.8). Catalysed by glutamate-1-semialdehyde 2,1-aminomutase: hemL (CF168_05495).
4) 5-Aminolevulinate <=> Porphobilinogen. 2 5-Aminolevulinate <=> Porphobilinogen + 2 H2O (R00036, EC 4.2.1.24). Catalysed by porphobilinogen synthase: CF168_02110, CF168_09040.
5) Porphobilinogen <=> Hydroxymethylbilane. 4 Porphobilinogen + H2O <=> Hydroxymethylbilane + 4 Ammonia (R00084, EC 2.5.1.61). Catalysed by hydroxymethylbilane synthase: CF168_18915.
6) Hydroxymethylbilane <=> Uroporphyrinogen III. Hydroxymethylbilane <=> Uroporphyrinogen III + H2O (R03165, EC 4.2.1.75). Catalysed by uroporphyrinogen-III synthase: CF168_18920.
7) Uroporphyrinogen III <=> Coproporphyrinogen III. Uroporphyrinogen III <=> Coproporphyrinogen III + 4 CO2 (R03197, EC 4.1.1.37). Catalysed by uroporphyrinogen decarboxylase: CF168_18640.
8) Coproporphyrinogen III <=> Protoporphyrinogen IX. Coproporphyrinogen III + Oxygen <=> Protoporphyrinogen IX + 2 CO2 + 2 H2O (R03220, EC 1.3.3.3). Catalysed by coproporphyrinogen III oxidase: CF168_00210. Alternatively: Coproporphyrinogen III + 2 S-Adenosyl-L-methionine <=> Protoporphyrinogen IX + 2 CO2 + 2 L-Methionine + 2 5'-Deoxyadenosine (R06895, EC 1.3.98.3). Catalysed by oxygen-independent coproporphyrinogen III oxidase: hemN (CF168_20765).
9) Protoporphyrinogen IX <=> Protoporphyrin. Protoporphyrinogen IX + 3 Quinone <=> Protoporphyrin + 3 Hydroquinone (R09489, EC 1.3.5.3). Catalysed by menaquinone-dependent protoporphyrinogen oxidase: CF168_00145, hemG (CF168_00155), CF168_16435.
10) Protoporphyrin <=> Heme. Protoporphyrin + Fe2+ <=> Heme + 2 H+ (R00310, EC 4.98.1.1). Catalysed by protoporphyrin/coproporphyrin ferrochelatase: CF168_08715, CF168_14650.

[Reaction sequence 2]
1) Pyruvate <=> (S)-2-Acetolactate. (S)-2-Acetolactate + CO2 <=> 2 Pyruvate (R00226, EC 2.2.1.6). Catalysed by acetolactate synthase I/II/III large subunit: CF168_09470, CF168_19070; acetolactate synthase I/III small subunit: CF168_09465; acetolactate synthase II small subunit: CF168_19065.
2) (S)-2-Acetolactate <=> 3-Hydroxy-3-methyl-2-oxobutanoic acid (R05071, EC 1.1.1.86). Catalysed by ketol-acid reductoisomerase: CF168_19080.
3) 3-Hydroxy-3-methyl-2-oxobutanoic acid <=> (R)-2,3-Dihydroxy-3-methylbutanoate. (R)-2,3-Dihydroxy-3-methylbutanoate + NADP+ <=> 3-Hydroxy-3-methyl-2-oxobutanoic acid + NADPH + H+ (R04440, EC 1.1.1.86). Catalysed by ketol-acid reductoisomerase: CF168_19080.
- Alternative to steps 2-3: (S)-2-Acetolactate => (R)-2,3-Dihydroxy-3-methylbutanoate. (R)-2,3-Dihydroxy-3-methylbutanoate + NADP+ <=> (S)-2-Acetolactate + NADPH + H+ (R04439, EC 1.1.1.86). Catalysed by ketol-acid reductoisomerase: CF168_19080.
4) (R)-2,3-Dihydroxy-3-methylbutanoate <=> 3-Methyl-2-oxobutanoic acid. (R)-2,3-Dihydroxy-3-methylbutanoate <=> 3-Methyl-2-oxobutanoic acid + H2O (R04441, EC 4.2.1.9). Catalysed by dihydroxy-acid dehydratase: CF168_19060.
5) 3-Methyl-2-oxobutanoic acid <=> L-Valine. L-Valine + 2-Oxoglutarate <=> 3-Methyl-2-oxobutanoic acid + L-Glutamate (R01214, EC 2.6.1.42). Catalysed by branched-chain amino acid aminotransferase: CF168_01615.
6) New starting compound: 2-Oxobutanoate <=> (S)-2-Aceto-2-hydroxybutanoate. Pyruvate + 2-Oxobutanoate <=> (S)-2-Aceto-2-hydroxybutanoate + CO2 (R08648, EC 2.2.1.6). Catalysed by acetolactate synthase I/II/III large subunit: CF168_09470, CF168_19070; acetolactate synthase I/III small subunit: CF168_09465; acetolactate synthase II small subunit: CF168_19065.
7) (S)-2-Aceto-2-hydroxybutanoate <=> (R)-3-Hydroxy-3-methyl-2-oxopentanoate (R05069, EC 1.1.1.86). Catalysed by ketol-acid reductoisomerase: CF168_19080.
8) (R)-3-Hydroxy-3-methyl-2-oxopentanoate <=> (R)-2,3-Dihydroxy-3-methylpentanoate. (R)-2,3-Dihydroxy-3-methylpentanoate + NADP+ <=> (R)-3-Hydroxy-3-methyl-2-oxopentanoate + NADPH + H+ (R05068, EC 1.1.1.86). Catalysed by ketol-acid reductoisomerase: CF168_19080.
9) (R)-2,3-Dihydroxy-3-methylpentanoate <=> (S)-3-Methyl-2-oxopentanoic acid. (R)-2,3-Dihydroxy-3-methylpentanoate <=> (S)-3-Methyl-2-oxopentanoic acid + H2O (R05070, EC 4.2.1.9). Catalysed by dihydroxy-acid dehydratase: CF168_19060.
10) (S)-3-Methyl-2-oxopentanoic acid <=> L-Isoleucine. L-Isoleucine + 2-Oxoglutarate <=> (S)-3-Methyl-2-oxopentanoic acid + L-Glutamate (R02199, EC 2.6.1.42). Catalysed by branched-chain amino acid aminotransferase: CF168_01615.

[Reaction sequence 3]
1) 5-Phospho-alpha-D-ribose 1-diphosphate <=> 1-(5-Phospho-D-ribosyl)-ATP. 1-(5-Phospho-D-ribosyl)-ATP + Diphosphate <=> ATP + 5-Phospho-alpha-D-ribose 1-diphosphate (R01071, EC 2.4.2.17). Catalysed by ATP phosphoribosyltransferase: CF168_11455.
2) 1-(5-Phospho-D-ribosyl)-ATP <=> Phosphoribosyl-AMP. 1-(5-Phospho-D-ribosyl)-ATP + H2O <=> Phosphoribosyl-AMP + Diphosphate (R04035, EC 3.6.1.31). Catalysed by phosphoribosyl-AMP cyclohydrolase / phosphoribosyl-ATP pyrophosphohydrolase: CF168_11490.
3) Phosphoribosyl-AMP <=> 5-(5-Phospho-D-ribosylaminoformimino)-1-(5-phosphoribosyl)-imidazole-4-carboxamide. Phosphoribosyl-AMP + H2O <=> 5-(5-Phospho-D-ribosylaminoformimino)-1-(5-phosphoribosyl)-imidazole-4-carboxamide (R04037, EC 3.5.4.19). Catalysed by phosphoribosyl-AMP cyclohydrolase / phosphoribosyl-ATP pyrophosphohydrolase: CF168_11490.
4) 5-(5-Phospho-D-ribosylaminoformimino)-1-(5-phosphoribosyl)-imidazole-4-carboxamide <=> N-(5'-Phospho-D-1'-ribulosylformimino)-5-amino-1-(5''-phospho-D-ribosyl)-4-imidazolecarboxamide (R04640, EC 5.3.1.16). Catalysed by phosphoribosylformimino-5-aminoimidazole carboxamide ribotide isomerase: hisA (CF168_11480).
5) N-(5'-Phospho-D-1'-ribulosylformimino)-5-amino-1-(5''-phospho-D-ribosyl)-4-imidazolecarboxamide <=> D-erythro-1-(Imidazol-4-yl)glycerol 3-phosphate. N-(5'-Phospho-D-1'-ribulosylformimino)-5-amino-1-(5''-phospho-D-ribosyl)-4-imidazolecarboxamide + L-Glutamine <=> D-erythro-1-(Imidazol-4-yl)glycerol 3-phosphate + 1-(5'-Phosphoribosyl)-5-amino-4-imidazolecarboxamide + L-Glutamate (R04558, EC 4.3.2.10). Catalysed by imidazole glycerol-phosphate synthase subunit HisF: CF168_11485; imidazole glycerol-phosphate synthase subunit HisH: hisH (CF168_11475).
6) D-erythro-1-(Imidazol-4-yl)glycerol 3-phosphate <=> 3-(Imidazol-4-yl)-2-oxopropyl phosphate. D-erythro-1-(Imidazol-4-yl)glycerol 3-phosphate <=> 3-(Imidazol-4-yl)-2-oxopropyl phosphate + H2O (R03457, EC 4.2.1.19). Catalysed by imidazoleglycerol-phosphate dehydratase / histidinol-phosphatase: CF168_11470.
7) 3-(Imidazol-4-yl)-2-oxopropyl phosphate <=> L-Histidinol phosphate. L-Histidinol phosphate + 2-Oxoglutarate <=> 3-(Imidazol-4-yl)-2-oxopropyl phosphate + L-Glutamate (R03243, EC 2.6.1.9). Catalysed by histidinol-phosphate aminotransferase: CF168_11465.
8) L-Histidinol phosphate <=> L-Histidinol. L-Histidinol phosphate + H2O <=> L-Histidinol + Orthophosphate (R03013, EC 3.1.3.15). Catalysed by imidazoleglycerol-phosphate dehydratase / histidinol-phosphatase: CF168_11470.
9) L-Histidinol <=> L-Histidinal. L-Histidinol + NAD+ <=> L-Histidinal + NADH + H+ (R03012, EC 1.1.1.23). Catalysed by histidinol dehydrogenase: hisD (CF168_11460).
10) L-Histidinal <=> L-Histidine. L-Histidinal + H2O + NAD+ <=> L-Histidine + NADH + H+ (R01163, EC 1.1.1.23). Catalysed by histidinol dehydrogenase: hisD.

[Reaction sequence 4]
1) GTP <=> 2,5-Diamino-6-(5-phospho-D-ribosylamino)pyrimidin-4(3H)-one. GTP + 4 H2O <=> Formate + 2,5-Diamino-6-(5-phospho-D-ribosylamino)pyrimidin-4(3H)-one + 2 Orthophosphate (R00425, EC 3.5.4.25). Catalysed by GTP cyclohydrolase II: ribA (CF168_07895); 3,4-dihydroxy 2-butanone 4-phosphate synthase / GTP cyclohydrolase II: ribB (CF168_15210).
2) 2,5-Diamino-6-(5-phospho-D-ribosylamino)pyrimidin-4(3H)-one <=> 5-Amino-6-(5'-phosphoribosylamino)uracil. 2,5-Diamino-6-(5-phospho-D-ribosylamino)pyrimidin-4(3H)-one + H2O <=> 5-Amino-6-(5'-phosphoribosylamino)uracil + Ammonia (R03459, EC 3.5.4.26). Catalysed by diaminohydroxyphosphoribosylaminopyrimidine deaminase / 5-amino-6-(5-phosphoribosylamino)uracil reductase: ribD (CF168_15220).
3) 5-Amino-6-(5'-phosphoribosylamino)uracil <=> 5-Amino-6-(5'-phospho-D-ribitylamino)uracil. 5-Amino-6-(5'-phospho-D-ribitylamino)uracil + NADP+ <=> 5-Amino-6-(5'-phosphoribosylamino)uracil + NADPH + H+ (R03458, EC 1.1.1.193). Catalysed by diaminohydroxyphosphoribosylaminopyrimidine deaminase / 5-amino-6-(5-phosphoribosylamino)uracil reductase: ribD.
4) 5-Amino-6-(5'-phospho-D-ribitylamino)uracil <=> 5-Amino-6-(1-D-ribitylamino)uracil. 5-Amino-6-(5'-phospho-D-ribitylamino)uracil + H2O <=> 5-Amino-6-(1-D-ribitylamino)uracil + Orthophosphate (R07280, EC 3.1.3.104). Catalysed by FMN hydrolase / 5-amino-6-(5-phospho-D-ribitylamino)uracil phosphatase: CF168_18875.
5) New starting compound: D-Ribulose 5-phosphate <=> L-3,4-Dihydroxybutan-2-one 4-phosphate. D-Ribulose 5-phosphate <=> L-3,4-Dihydroxybutan-2-one 4-phosphate + Formate (R07281, EC 4.1.99.12). Catalysed by 3,4-dihydroxy 2-butanone 4-phosphate synthase: ribB (CF168_00700); 3,4-dihydroxy 2-butanone 4-phosphate synthase / GTP cyclohydrolase II: ribB.
6) 5-Amino-6-(1-D-ribitylamino)uracil + L-3,4-Dihydroxybutan-2-one 4-phosphate <=> 6,7-Dimethyl-8-(D-ribityl)lumazine. 5-Amino-6-(1-D-ribitylamino)uracil + L-3,4-Dihydroxybutan-2-one 4-phosphate <=> 6,7-Dimethyl-8-(D-ribityl)lumazine + 2 H2O + Orthophosphate (R04457, EC 2.5.1.78). Catalysed by 6,7-dimethyl-8-ribityllumazine synthase: CF168_15205.
7) 6,7-Dimethyl-8-(D-ribityl)lumazine <=> Riboflavin. 2 6,7-Dimethyl-8-(D-ribityl)lumazine <=> Riboflavin + 5-Amino-6-(1-D-ribitylamino)uracil (R00066, EC 2.5.1.9). Catalysed by riboflavin synthase: CF168_10525, CF168_15215.
8) Riboflavin <=> FMN. ATP + Riboflavin <=> ADP + FMN (R00549, EC 2.7.1.26). Catalysed by riboflavin kinase / FMN adenylyltransferase: ribF (CF168_05155).
9) FMN <=> FAD. ATP + FMN <=> Diphosphate + FAD (R00161, EC 2.7.7.2). Catalysed by riboflavin kinase / FMN adenylyltransferase: ribF.

[Reaction sequence 5]
1) Chorismate <=> Isochorismate (R01717, EC 5.4.4.2). Catalysed by menaquinone-specific isochorismate synthase: CF168_20560.
2) Isochorismate <=> 2-Succinyl-5-enolpyruvyl-6-hydroxy-3-cyclohexene-1-carboxylate. Isochorismate + 2-Oxoglutarate <=> 2-Succinyl-5-enolpyruvyl-6-hydroxy-3-cyclohexene-1-carboxylate + CO2 (R08165, EC 2.2.1.9). Catalysed by 2-succinyl-5-enolpyruvyl-6-hydroxy-3-cyclohexene-1-carboxylate synthase: CF168_19980.
3) 2-Succinyl-5-enolpyruvyl-6-hydroxy-3-cyclohexene-1-carboxylate <=> (1R,6R)-6-Hydroxy-2-succinylcyclohexa-2,4-diene-1-carboxylate. 2-Succinyl-5-enolpyruvyl-6-hydroxy-3-cyclohexene-1-carboxylate <=> (1R,6R)-6-Hydroxy-2-succinylcyclohexa-2,4-diene-1-carboxylate + Pyruvate (R08166, EC 4.2.99.20). Catalysed by 2-succinyl-6-hydroxy-2,4-cyclohexadiene-1-carboxylate synthase: menH (CF168_19985).
4) (1R,6R)-6-Hydroxy-2-succinylcyclohexa-2,4-diene-1-carboxylate <=> 2-Succinylbenzoate. 2-Succinylbenzoate + H2O <=> (1R,6R)-6-Hydroxy-2-succinylcyclohexa-2,4-diene-1-carboxylate (R04031, EC 4.2.1.113). Catalysed by o-succinylbenzoate synthase: CF168_19990.
5) 2-Succinylbenzoate <=> 2-Succinylbenzoyl-CoA. ATP + 2-Succinylbenzoate + CoA <=> AMP + Diphosphate + 2-Succinylbenzoyl-CoA (R04030, EC 6.2.1.26). Catalysed by o-succinylbenzoate---CoA ligase: menE (CF168_19995).
6) 2-Succinylbenzoyl-CoA <=> 1,4-Dihydroxy-2-naphthoyl-CoA. 2-Succinylbenzoyl-CoA <=> 1,4-Dihydroxy-2-naphthoyl-CoA + H2O (R07263, EC 4.1.3.36). Catalysed by naphthoate synthase: CF168_20815.
7) 1,4-Dihydroxy-2-naphthoyl-CoA <=> 1,4-Dihydroxy-2-naphthoate. 1,4-Dihydroxy-2-naphthoyl-CoA + H2O <=> 1,4-Dihydroxy-2-naphthoate + CoA (R07262, EC 3.1.2.28). Catalysed by 1,4-dihydroxy-2-naphthoyl-CoA hydrolase: CF168_16265.
8) 1,4-Dihydroxy-2-naphthoate + all-trans-Polyprenyl diphosphate <=> Demethylmenaquinol. all-trans-Polyprenyl diphosphate + 1,4-Dihydroxy-2-naphthoate <=> Demethylmenaquinol + Diphosphate + CO2 (R10757, EC 2.5.1.74). Catalysed by 1,4-dihydroxy-2-naphthoate polyprenyltransferase: CF168_12305.
9) Demethylmenaquinol <=> Menaquinol. Demethylmenaquinol + S-Adenosyl-L-methionine <=> Menaquinol + S-Adenosyl-L-homocysteine (R09736, EC 2.1.1.163). Catalysed by demethylmenaquinone methyltransferase / 2-methoxy-6-polyprenyl-1,4-benzoquinol methylase: CF168_02155.

[Reaction sequence 6]
1) Chorismate <=> 4-Hydroxybenzoate. 4-Hydroxybenzoate + Pyruvate <=> Chorismate (R01302, EC 4.1.3.40). Catalysed by chorismate lyase: CF168_00655.
2) 4-Hydroxybenzoate + all-trans-Polyprenyl diphosphate <=> 4-Hydroxy-3-polyprenylbenzoate. all-trans-Polyprenyl diphosphate + 4-Hydroxybenzoate <=> 4-Hydroxy-3-polyprenylbenzoate + Diphosphate (R05000, EC 2.5.1.39). Catalysed by 4-hydroxybenzoate polyprenyltransferase: CF168_18475.
3) 4-Hydroxy-3-polyprenylbenzoate <=> 2-Polyprenylphenol. 2-Polyprenylphenol + CO2 <=> 4-Hydroxy-3-polyprenylbenzoate (R04985, EC 4.1.1.98). Catalysed by 4-hydroxy-3-polyprenylbenzoate decarboxylase: CF168_18295; flavin prenyltransferase: CF168_16805.
4) 2-Polyprenylphenol <=> 2-Polyprenyl-6-hydroxyphenol. 2-Polyprenylphenol + NADPH + H+ + Oxygen <=> 2-Polyprenyl-6-hydroxyphenol + NADP+ + H2O (R08768, EC 1.14.13.240). Catalysed by 2-polyprenylphenol 6-hydroxylase: CF168_03280.
5) 2-Polyprenyl-6-hydroxyphenol <=> 2-Polyprenyl-6-methoxyphenol. 2-Polyprenyl-6-hydroxyphenol + S-Adenosyl-L-methionine <=> 2-Polyprenyl-6-methoxyphenol + S-Adenosyl-L-homocysteine (R08769, EC 2.1.1.222). Catalysed by 2-polyprenyl-6-hydroxyphenyl methylase / 3-demethylubiquinone-9 3-methyltransferase: CF168_10835.
6) 2-Polyprenyl-6-methoxyphenol <=> 2-Methoxy-6-all-trans-polyprenyl-1,4-benzoquinol. 2-Polyprenyl-6-methoxyphenol + Oxygen <=> 2-Methoxy-6-all-trans-polyprenyl-1,4-benzoquinol + H2O (R12658, EC 1.14.13.-). Catalysed by 2-octaprenyl-6-methoxyphenol hydroxylase: ubiH (CF168_03275).
7) 2-Methoxy-6-all-trans-polyprenyl-1,4-benzoquinol <=> 5-Methoxy-2-methyl-3-(all-trans-polyprenyl)benzene-1,4-diol. S-Adenosyl-L-methionine + 2-Methoxy-6-all-trans-polyprenyl-1,4-benzoquinol <=> S-Adenosyl-L-homocysteine + 5-Methoxy-2-methyl-3-(all-trans-polyprenyl)benzene-1,4-diol (R09737, EC 2.1.1.201). Catalysed by demethylmenaquinone methyltransferase / 2-methoxy-6-polyprenyl-1,4-benzoquinol methylase: CF168_02155.
8) 5-Methoxy-2-methyl-3-(all-trans-polyprenyl)benzene-1,4-diol <=> 3-Demethylubiquinol. 5-Methoxy-2-methyl-3-(all-trans-polyprenyl)benzene-1,4-diol + Reduced acceptor + Oxygen <=> 3-Demethylubiquinol + Acceptor + H2O (R12067, EC 1.14.99.60). Catalysed by 3-demethoxyubiquinol 3-hydroxylase: ubiF (CF168_15735).
9) 3-Demethylubiquinol <=> Ubiquinol. S-Adenosyl-L-methionine + 3-Demethylubiquinol <=> S-Adenosyl-L-homocysteine + Ubiquinol (R12657, EC 2.1.1.64). Catalysed by 2-polyprenyl-6-hydroxyphenyl methylase / 3-demethylubiquinone-9 3-methyltransferase: CF168_10835.

[Reaction sequence 7]
1) Chorismate <=> 4-Hydroxybenzoate. Reaction R01302 (CF168_00655), as in step 1 of reaction sequence 6.
2) 4-Hydroxybenzoate + all-trans-Polyprenyl diphosphate <=> 4-Hydroxy-3-polyprenylbenzoate. Reaction R05000 (CF168_18475), as in step 2 of reaction sequence 6.
3) 4-Hydroxy-3-polyprenylbenzoate <=> 2-Polyprenylphenol. Reaction R04985 (CF168_18295, CF168_16805), as in step 3 of reaction sequence 6.
4) 2-Polyprenylphenol <=> 2-Polyprenyl-6-hydroxyphenol. 2-Polyprenylphenol + Prephenate + Acceptor <=> 2-Polyprenyl-6-hydroxyphenol + Phenylpyruvate + CO2 + Reduced acceptor (R13439, EC 1.97.1.15). Catalysed by 2-(all-trans-polyprenyl)phenol 6-hydroxylase (prephenate) UbiU: CF168_15395; 2-(all-trans-polyprenyl)phenol 6-hydroxylase (prephenate) UbiV: CF168_15400.
5) 2-Polyprenyl-6-hydroxyphenol <=> 2-Polyprenyl-6-methoxyphenol. Reaction R08769 (CF168_10835), as in step 5 of reaction sequence 6.
6) 2-Polyprenyl-6-methoxyphenol <=> 2-Methoxy-6-all-trans-polyprenyl-1,4-benzoquinol. 2-Polyprenyl-6-methoxyphenol + Prephenate + Acceptor <=> 2-Methoxy-6-all-trans-polyprenyl-1,4-benzoquinol + Phenylpyruvate + CO2 + Reduced acceptor (R13440, EC 1.97.1.15). Catalysed by 2-(all-trans-polyprenyl)phenol 6-hydroxylase (prephenate) UbiU: CF168_15395; 2-(all-trans-polyprenyl)phenol 6-hydroxylase (prephenate) UbiV: CF168_15400.
7) 2-Methoxy-6-all-trans-polyprenyl-1,4-benzoquinol <=> 5-Methoxy-2-methyl-3-(all-trans-polyprenyl)benzene-1,4-diol. Reaction R09737 (CF168_02155), as in step 7 of reaction sequence 6.
8) 5-Methoxy-2-methyl-3-(all-trans-polyprenyl)benzene-1,4-diol <=> 3-Demethylubiquinol. 5-Methoxy-2-methyl-3-(all-trans-polyprenyl)benzene-1,4-diol + Prephenate + Acceptor <=> 3-Demethylubiquinol + Phenylpyruvate + CO2 + Reduced acceptor (R13441, EC 1.97.1.15). Catalysed by 2-(all-trans-polyprenyl)phenol 6-hydroxylase (prephenate) UbiU: CF168_15395; 2-(all-trans-polyprenyl)phenol 6-hydroxylase (prephenate) UbiV: CF168_15400.
9) 3-Demethylubiquinol <=> Ubiquinol. Reaction R12657 (CF168_10835), as in step 9 of reaction sequence 6.

[Reaction sequence 8]
1) Phosphoenolpyruvate + D-Erythrose 4-phosphate <=> 2-Dehydro-3-deoxy-D-arabino-heptonate 7-phosphate. Phosphoenolpyruvate + D-Erythrose 4-phosphate + H2O <=> 2-Dehydro-3-deoxy-D-arabino-heptonate 7-phosphate + Orthophosphate (R01826, EC 2.5.1.54). Catalysed by 3-deoxy-7-phosphoheptulonate synthase: CF168_03145, CF168_05785, CF168_12050.
2) 2-Dehydro-3-deoxy-D-arabino-heptonate 7-phosphate <=> 3-Dehydroquinate. 2-Dehydro-3-deoxy-D-arabino-heptonate 7-phosphate <=> 3-Dehydroquinate + Orthophosphate (R03083, EC 4.2.3.4). Catalysed by 3-dehydroquinate synthase: CF168_01345.
3) 3-Dehydroquinate <=> 3-Dehydroshikimate. 3-Dehydroquinate <=> 3-Dehydroshikimate + H2O (R03084, EC 4.2.1.10). Catalysed by 3-dehydroquinate dehydratase II: aroQ (CF168_18270).
4) 3-Dehydroshikimate <=> Shikimate. Shikimate + NADP+ <=> 3-Dehydroshikimate + NADPH + H+ (R02413, EC 1.1.1.25). Catalysed by shikimate dehydrogenase: CF168_00220.
5) Shikimate <=> Shikimate 3-phosphate. ATP + Shikimate <=> ADP + Shikimate 3-phosphate (R02412, EC 2.7.1.71). Catalysed by shikimate kinase: CF168_01340.
6) Shikimate 3-phosphate <=> 5-O-(1-Carboxyvinyl)-3-phosphoshikimate. Phosphoenolpyruvate + Shikimate 3-phosphate <=> Orthophosphate + 5-O-(1-Carboxyvinyl)-3-phosphoshikimate (R03460, EC 2.5.1.19). Catalysed by 3-phosphoshikimate 1-carboxyvinyltransferase: aroA (CF168_10815).
7) 5-O-(1-Carboxyvinyl)-3-phosphoshikimate <=> Chorismate. 5-O-(1-Carboxyvinyl)-3-phosphoshikimate <=> Chorismate + Orthophosphate (R01714, EC 4.2.3.5). Catalysed by chorismate synthase: CF168_13420.

[Reaction sequence 9]
1) Chorismate <=> Anthranilate. Chorismate + Ammonia <=> Anthranilate + Pyruvate + H2O (R00985, EC 4.1.3.27). Catalysed by anthranilate synthase component I: CF168_13155; anthranilate synthase component II: CF168_13160. Alternatively: Chorismate + L-Glutamine <=> Anthranilate + Pyruvate + L-Glutamate (R00986, EC 4.1.3.27). Catalysed by anthranilate synthase component I: CF168_13155; anthranilate synthase component II: CF168_13160.
2) Anthranilate <=> N-(5-Phospho-D-ribosyl)anthranilate. N-(5-Phospho-D-ribosyl)anthranilate + Diphosphate <=> Anthranilate + 5-Phospho-alpha-D-ribose 1-diphosphate (R01073, EC 2.4.2.18). Catalysed by anthranilate phosphoribosyltransferase: trpD (CF168_13165).
3) N-(5-Phospho-D-ribosyl)anthranilate <=> 1-(2-Carboxyphenylamino)-1-deoxy-D-ribulose 5-phosphate (R03509, EC 5.3.1.24). Catalysed by indole-3-glycerol phosphate synthase / phosphoribosylanthranilate isomerase: CF168_13170.
4) 1-(2-Carboxyphenylamino)-1-deoxy-D-ribulose 5-phosphate <=> Indoleglycerol phosphate. 1-(2-Carboxyphenylamino)-1-deoxy-D-ribulose 5-phosphate <=> Indoleglycerol phosphate + CO2 + H2O (R03508, EC 4.1.1.48). Catalysed by indole-3-glycerol phosphate synthase / phosphoribosylanthranilate isomerase: CF168_13170.
5) Indoleglycerol phosphate <=> L-Tryptophan. L-Serine + Indoleglycerol phosphate <=> L-Tryptophan + D-Glyceraldehyde 3-phosphate + H2O (R02722, EC 4.2.1.20). Catalysed by tryptophan synthase alpha chain: CF168_13180; tryptophan synthase beta chain: trpB (CF168_13175).

[Reaction sequence 10]
1) Acetyl-CoA + Oxaloacetate <=> Citrate. Citrate + CoA <=> Acetyl-CoA + H2O + Oxaloacetate (R00351, EC 2.3.3.1, 2.3.3.5). Catalysed by citrate synthase: CF168_12200; 2-methylcitrate synthase: CF168_01635.
2) Citrate <=> cis-Aconitate. Citrate <=> cis-Aconitate + H2O (R01325, EC 4.2.1.3). Catalysed by aconitate hydratase 2 / 2-methylisocitrate dehydratase: acnB (CF168_18655).
3) cis-Aconitate <=> Isocitrate. Isocitrate <=> cis-Aconitate + H2O (R01900, EC 4.2.1.3). Catalysed by aconitate hydratase 2 / 2-methylisocitrate dehydratase: acnB.
4) Isocitrate <=> Glyoxylate. Isocitrate <=> Succinate + Glyoxylate (R00479, EC 4.1.3.1). Catalysed by isocitrate/methylisocitrate lyase: CF168_06190.
5) Acetyl-CoA + Glyoxylate <=> (S)-Malate. (S)-Malate + CoA <=> Acetyl-CoA + H2O + Glyoxylate (R00472, EC 2.3.3.9). Catalysed by malate synthase: CF168_06185.
6) (S)-Malate <=> Oxaloacetate. (S)-Malate + NAD+ <=> Oxaloacetate + NADH + H+ (R00342, EC 1.1.1.37). Catalysed by malate dehydrogenase: CF168_03240.

[Reaction sequence 11]
1) L-Aspartate <=> 4-Phospho-L-aspartate. ATP + L-Aspartate <=> ADP + 4-Phospho-L-aspartate (R00480, EC 2.7.2.4). Catalysed by aspartate kinase: CF168_15055, CF168_17540; bifunctional aspartokinase / homoserine dehydrogenase 1: CF168_14960; bifunctional aspartokinase / homoserine dehydrogenase 2: CF168_02725.
2) 4-Phospho-L-aspartate <=> L-Aspartate 4-semialdehyde. L-Aspartate 4-semialdehyde + Orthophosphate + NADP+ <=> 4-Phospho-L-aspartate + NADPH + H+ (R02291, EC 1.2.1.11). Catalysed by aspartate-semialdehyde dehydrogenase: CF168_13375.
3) L-Aspartate 4-semialdehyde <=> L-Homoserine. L-Homoserine + NAD+ <=> L-Aspartate 4-semialdehyde + NADH + H+ (R01773, EC 1.1.1.3). Catalysed by bifunctional aspartokinase / homoserine dehydrogenase 1: CF168_14960; bifunctional aspartokinase / homoserine dehydrogenase 2: CF168_02725. Alternatively: L-Homoserine + NADP+ <=> L-Aspartate 4-semialdehyde + NADPH + H+ (R01775, EC 1.1.1.3). Catalysed by bifunctional aspartokinase / homoserine dehydrogenase 1: CF168_14960; bifunctional aspartokinase / homoserine dehydrogenase 2: CF168_02725.
4) L-Homoserine <=> O-Phospho-L-homoserine. ATP + L-Homoserine <=> ADP + O-Phospho-L-homoserine (R01771, EC 2.7.1.39). Catalysed by homoserine kinase: CF168_14955.
5) O-Phospho-L-homoserine <=> L-Threonine. O-Phospho-L-homoserine + H2O <=> L-Threonine + Orthophosphate (R01466, EC 4.2.3.1). Catalysed by threonine synthase: CF168_14950.

[Reaction sequence 12]
1) 3-Methyl-2-oxobutanoic acid + Acetyl-CoA <=> alpha-Isopropylmalate. alpha-Isopropylmalate + CoA <=> Acetyl-CoA + 3-Methyl-2-oxobutanoic acid + H2O (R01213, EC 2.3.3.13). Catalysed by 2-isopropylmalate synthase: CF168_01920.
2) alpha-Isopropylmalate <=> (2R,3S)-3-Isopropylmalate. alpha-Isopropylmalate <=> 2-Isopropylmaleate + H2O (R03968, EC 4.2.1.33). Catalysed by 3-isopropylmalate/(R)-2-methylmalate dehydratase large subunit: leuC (CF168_01930); 3-isopropylmalate/(R)-2-methylmalate dehydratase small subunit: leuD (CF168_01935). Then: (2R,3S)-3-Isopropylmalate <=> 2-Isopropylmaleate + H2O (R04001, EC 4.2.1.33). Catalysed by 3-isopropylmalate/(R)-2-methylmalate dehydratase large subunit: leuC; 3-isopropylmalate/(R)-2-methylmalate dehydratase small subunit: leuD.
3) (2R,3S)-3-Isopropylmalate => 4-Methyl-2-oxopentanoate. (2R,3S)-3-Isopropylmalate + NAD+ <=> (2S)-2-Isopropyl-3-oxosuccinate + NADH + H+ (R04426, EC 1.1.1.85). Catalysed by 3-isopropylmalate dehydrogenase: leuB (CF168_01925). Then: 4-Methyl-2-oxopentanoate + CO2 <=> (2S)-2-Isopropyl-3-oxosuccinate (R01652). Non-enzymatic.

[Reaction sequence 13]
1) D-Glucose 1-phosphate <=> dTDP-glucose. dTTP + D-Glucose 1-phosphate <=> Diphosphate + dTDP-glucose (R02328, EC 2.7.7.24). Catalysed by glucose-1-phosphate thymidylyltransferase: rfbA (CF168_13990).
2) dTDP-glucose <=> dTDP-4-oxo-6-deoxy-D-glucose. dTDP-glucose <=> dTDP-4-oxo-6-deoxy-D-glucose + H2O (R06513, EC 4.2.1.46). Catalysed by dTDP-glucose 4,6-dehydratase: rfbB (CF168_13905), rfbB (CF168_13995).
3) dTDP-4-oxo-6-deoxy-D-glucose <=> dTDP-4-dehydro-beta-L-rhamnose (R06514, EC 5.1.3.13). Catalysed by dTDP-4-dehydrorhamnose 3,5-epimerase: rfbC (CF168_13885).
4) dTDP-4-dehydro-beta-L-rhamnose <=> dTDP-L-rhamnose. dTDP-L-rhamnose + NADP+ <=> dTDP-4-dehydro-beta-L-rhamnose + NADPH + H+ (R02777, EC 1.1.1.133). Catalysed by dTDP-4-dehydrorhamnose reductase: CF168_02250, rfbD (CF168_06935).

[Reaction sequence 14]
1) Chorismate <=> Prephenate (R01715, EC 5.4.99.5). Catalysed by chorismate mutase / prephenate dehydratase: CF168_05815; chorismate mutase / prephenate dehydrogenase: tyrA (CF168_05790).
2) Prephenate <=> Phenylpyruvate. Prephenate <=> Phenylpyruvate + H2O + CO2 (R01373, EC 4.2.1.51). Catalysed by chorismate mutase / prephenate dehydratase: CF168_05815.

Name of this pathway: Biosynthesis of secondary metabolites - Shewanella bicestrii
KEGG pathway sbj01110
Class: Pathway map
